AGORA2 Streptococcus mutans TCI 85: Pyrimidine synthesis
Organism: Streptococcus mutans TCI 85
23 reactions and 31 genes.

1. Carbamoyl-Phosphate Synthase (Glutamine-Hydrolysing), EC 6.3.5.5
   2 ATP + L-glutamine + H2O + Bicarbonate => 2 ADP + Carbamoyl phosphate + L-glutamate + 2 H+ + phosphate  (cytosol)
   Genes: (K5G_RS0103880 or WP_019322960.1) and (K5G_RS0103875 or I6L88_RS04960)

2. aspartate carbamoyltransferase, EC 2.1.3.2
   L-aspartate + Carbamoyl phosphate => N-Carbamoyl-L-aspartate + H+ + phosphate  (cytosol)
   Genes: (K5G_RS0103870 or WP_019322959.1) or (ptcA or K5G_RS0101135)

3. Dihydroorotase, EC 3.5.2.3
   (S)-dihydroorotate + H2O <=> N-Carbamoyl-L-aspartate + H+  (cytosol)
   Genes: K5G_RS0105510 or WP_002269340.1

4. CTP Synthase (Glutamine), EC 6.3.4.2
   ATP + L-glutamine + H2O + UTP => ADP + CTP + L-glutamate + 2 H+ + phosphate  (cytosol)
   Genes: K5G_RS0100460 or (WP_002262513.1 or K5G_RS0101455)

5. dihydoorotic acid dehydrogenase (quinone8), EC 1.3.5.2
   (S)-dihydroorotate + Ubiquinone-8 => Orotate + Ubiquinol-8  (cytosol)
   Genes: (K5G_RS0105565 or WP_002269128.1) and (K5G_RS0105560 or K5G_RS0102685)

6. Orotidine-5-phosphate pyrophosphate phosphoribosyltransferase, EC 2.4.2.10
   Orotate + 5-Phospho-alpha-D-ribose 1-diphosphate => Orotidine 5-phosphate + Diphosphate  (cytosol)
   Genes: (WP_002274143.1 or K5G_RS0105550) or (K5G_RS0100185 or purF)

7. Orotidine-5-Phosphate Decarboxylase, EC 4.1.1.23
   H+ + Orotidine 5-phosphate => CO2 + UMP  (cytosol)
   Genes: WP_002267463.1 or K5G_RS0105555

8. dihydroorotic acid (menaquinone-8), EC 1.3.5.2
   (S)-dihydroorotate + Menaquinone 8 => Menaquinol 8 + Orotate  (cytosol)
   Genes: (K5G_RS0105565 or WP_002269128.1) and (K5G_RS0105560 or K5G_RS0102685)

9. Uridine Kinase (ATP:Uridine), EC 2.7.1.213, 2.7.1.48
   ATP + Uridine => ADP + H+ + UMP  (cytosol)
   Genes: K5G_RS0106275 or WP_002262709.1

10. cytidine kinase (dCTP:Cytidine), EC 2.7.1.48
   Cytidine + dCTP => CMP + dCDP + H+  (cytosol)
   Genes: K5G_RS0106275

11. cytidine kinase (dUTP:Cytidine), EC 2.7.1.48
   Cytidine + dUTP => CMP + dUDP + H+  (cytosol)
   Genes: K5G_RS0106275

12. cytidine kinase (dATP:Cytidine), EC 2.7.1.48
   Cytidine + dATP => CMP + dADP + H+  (cytosol)
   Genes: K5G_RS0106275

13. cytidine kinase (dGTP:Cytidine), EC 2.7.1.48
   Cytidine + dGTP => CMP + dGDP + H+  (cytosol)
   Genes: K5G_RS0106275

14. cytidine kinase (dTTP:Cytidine), EC 2.7.1.48
   Cytidine + dTTP => CMP + dTDP + H+  (cytosol)
   Genes: K5G_RS0106275

15. uridine kinase (GTP:Uridine), EC 2.7.1.48
   GTP + Uridine => GDP + H+ + UMP  (cytosol)
   Genes: K5G_RS0106275 or WP_002262709.1

16. uridine kinase (ITP:Uridine), EC 2.7.1.48
   ITP(3-) + Uridine => H+ + IDP(3-) + UMP  (cytosol)
   Genes: K5G_RS0106275 or WP_002262709.1

17. uridine kinase (UTP:Uridine), EC 2.7.1.48
   Uridine + UTP => H+ + UDP + UMP  (cytosol)
   Genes: K5G_RS0106275

18. uridine kinase (dCTP:Uridine), EC 2.7.1.48
   dCTP + Uridine => dCDP + H+ + UMP  (cytosol)
   Genes: K5G_RS0106275

19. uridine kinase (dUTP:Uridine), EC 2.7.1.48
   dUTP + Uridine => dUDP + H+ + UMP  (cytosol)
   Genes: K5G_RS0106275

20. uridine kinase (dATP:Uridine), EC 2.7.1.48
   dATP + Uridine => dADP + H+ + UMP  (cytosol)
   Genes: K5G_RS0106275

21. uridine kinase (dGTP:Uridine), EC 2.7.1.48
   dGTP + Uridine => dGDP + H+ + UMP  (cytosol)
   Genes: K5G_RS0106275

22. uridine kinase (dTTP:Uridine), EC 2.7.1.48
   dTTP + Uridine => dTDP + H+ + UMP  (cytosol)
   Genes: K5G_RS0106275

23. yUMP synthetase, EC 4.2.1.70
   alpha-D-Ribose 5-phosphate + uracil <=> H2O + Pseudouridine 5-phosphate  (cytosol)
   Genes: (K5G_RS0100410 and K5G_RS0105190) or (K5G_RS0103850 and unknown genes and (WP_002262563.1 or K5G_RS0107770) and K5G_RS0102875)

Genes: K5G_RS0103870, WP_019322959.1, ptcA, K5G_RS0101135, K5G_RS0103880, WP_019322960.1, K5G_RS0103875, I6L88_RS04960, K5G_RS0100460, WP_002262513.1, K5G_RS0101455, K5G_RS0105565, WP_002269128.1, K5G_RS0105560, K5G_RS0102685, K5G_RS0105510, WP_002269340.1, WP_002267463.1, K5G_RS0105555, WP_002274143.1, K5G_RS0105550, K5G_RS0100185, purF, K5G_RS0106275, WP_002262709.1, K5G_RS0100410, K5G_RS0105190, K5G_RS0103850, WP_002262563.1, K5G_RS0107770, K5G_RS0102875